SRR9274579.asm1 (Gibbons-Lab/2021_microbiome_course_data): Transport, Inner Membrane (part 2 of 2)
Organism: an organism or community that the file does not name
192 reactions and 104 genes.
The model file names no subsystems; reactions are grouped by the subsystem or pathway that their identifiers have in BiGG, VMH, KEGG or MetaCyc, so a group may be only a fragment of its pathway.

99. Manganese (Mn+2) transport in via proton symport (periplasm) (MNt2pp)
   H+ [periplasm] + Manganese [periplasm] → H+ [cytosol] + Manganese [cytosol]
   Genes: k141_1248_108 or k141_578_196

100. Passive diffusion (M_XYLtpp)
   M-Xylene [periplasm] ⇌ M-Xylene [cytosol]

101. Nitrate transport via ABC system (periplasm) (NO3abcpp), EC 3.6.3.26
   ATP [cytosol] + H2O [cytosol] + Nitrate [periplasm] → ADP [cytosol] + H+ [cytosol] + Nitrate [cytosol] + Phosphate [cytosol]
   Genes: k141_578_173

102. Phosphatidate transport via ABC system (n-C12:0, periplasm) (PA120abcpp)
   ATP [cytosol] + H2O [cytosol] + 1,2-didodecanoyl-sn-glycerol 3-phosphate [cytosol] → ADP [cytosol] + H+ [cytosol] + 1,2-didodecanoyl-sn-glycerol 3-phosphate [periplasm] + Phosphate [cytosol]
   Genes: k141_13_2 or k141_494_1

103. Phosphatidate transport via ABC system (n-C14:0, periplasm) (PA140abcpp)
   ATP [cytosol] + H2O [cytosol] + 1,2-ditetradecanoyl-sn-glycerol 3-phosphate [cytosol] → ADP [cytosol] + H+ [cytosol] + 1,2-ditetradecanoyl-sn-glycerol 3-phosphate [periplasm] + Phosphate [cytosol]
   Genes: k141_13_2 or k141_494_1

104. Phosphatidate transport via ABC system (n-C14:1, periplasm) (PA141abcpp)
   ATP [cytosol] + H2O [cytosol] + 1,2-ditetradec-7-enoyl-sn-glycerol 3-phosphate [cytosol] → ADP [cytosol] + H+ [cytosol] + 1,2-ditetradec-7-enoyl-sn-glycerol 3-phosphate [periplasm] + Phosphate [cytosol]
   Genes: k141_13_2 or k141_494_1

105. Phosphatidate transport via ABC system (n-C16:0, periplasm) (PA160abcpp)
   ATP [cytosol] + H2O [cytosol] + 1,2-dihexadecanoyl-sn-glycerol 3-phosphate [cytosol] → ADP [cytosol] + H+ [cytosol] + 1,2-dihexadecanoyl-sn-glycerol 3-phosphate [periplasm] + Phosphate [cytosol]
   Genes: k141_13_2 or k141_494_1

106. Phosphatidate transport via ABC system (n-C16:1, periplasm) (PA161abcpp)
   ATP [cytosol] + H2O [cytosol] + 1,2-dihexadec-9-enoyl-sn-glycerol 3-phosphate [cytosol] → ADP [cytosol] + H+ [cytosol] + 1,2-dihexadec-9-enoyl-sn-glycerol 3-phosphate [periplasm] + Phosphate [cytosol]
   Genes: k141_13_2 or k141_494_1

107. Phosphatidate transport via ABC system (n-C18:0, periplasm) (PA180abcpp)
   ATP [cytosol] + H2O [cytosol] + 1,2-dioctadecanoyl-sn-glycerol 3-phosphate [cytosol] → ADP [cytosol] + H+ [cytosol] + 1,2-dioctadecanoyl-sn-glycerol 3-phosphate [periplasm] + Phosphate [cytosol]
   Genes: k141_13_2 or k141_494_1

108. Phosphatidate transport via ABC system (n-C18:1, periplasm) (PA181abcpp)
   ATP [cytosol] + H2O [cytosol] + 1,2-dioctadec-11-enoyl-sn-glycerol 3-phosphate [cytosol] → ADP [cytosol] + H+ [cytosol] + 1,2-dioctadec-11-enoyl-sn-glycerol 3-phosphate [periplasm] + Phosphate [cytosol]
   Genes: k141_13_2 or k141_494_1

109. Phosphatidylethanolamine transport via ABC system (n-C12:0, periplasm) (PE120abcpp)
   ATP [cytosol] + H2O [cytosol] + Phosphatidylethanolamine (didodecanoyl, n-C12:0) [cytosol] → ADP [cytosol] + H+ [cytosol] + Phosphatidylethanolamine (didodecanoyl, n-C12:0) [periplasm] + Phosphate [cytosol]
   Genes: k141_13_2 or k141_494_1

110. Phosphatidylethanolamine transport via ABC system (n-C14:0, periplasm) (PE140abcpp)
   ATP [cytosol] + H2O [cytosol] + Phosphatidylethanolamine (ditetradecanoyl, n-C14:0) [cytosol] → ADP [cytosol] + H+ [cytosol] + Phosphatidylethanolamine (ditetradecanoyl, n-C14:0) [periplasm] + Phosphate [cytosol]
   Genes: k141_13_2 or k141_494_1

111. Phosphatidylethanolamine transport via ABC system (n-C14:1, periplasm) (PE141abcpp)
   ATP [cytosol] + H2O [cytosol] + Phosphatidylethanolamine (ditetradec-7-enoyl, n-C14:1) [cytosol] → ADP [cytosol] + H+ [cytosol] + Phosphatidylethanolamine (ditetradec-7-enoyl, n-C14:1) [periplasm] + Phosphate [cytosol]
   Genes: k141_13_2 or k141_494_1

112. Phosphatidylethanolamine transport via ABC system (n-C16:0, periplasm) (PE160abcpp)
   ATP [cytosol] + H2O [cytosol] + Phosphatidylethanolamine (dihexadecanoyl, n-C16:0) [cytosol] → ADP [cytosol] + H+ [cytosol] + Phosphatidylethanolamine (dihexadecanoyl, n-C16:0) [periplasm] + Phosphate [cytosol]
   Genes: k141_13_2 or k141_494_1

113. Phosphatidylethanolamine transport via ABC system (n-C16:1, periplasm) (PE161abcpp)
   ATP [cytosol] + H2O [cytosol] + Phosphatidylethanolamine (dihexadec-9enoyl, n-C16:1) [cytosol] → ADP [cytosol] + H+ [cytosol] + Phosphatidylethanolamine (dihexadec-9enoyl, n-C16:1) [periplasm] + Phosphate [cytosol]
   Genes: k141_13_2 or k141_494_1

114. Phosphatidylethanolamine transport via ABC system (n-C18:0, periplasm) (PE180abcpp)
   ATP [cytosol] + H2O [cytosol] + Phosphatidylethanolamine (dioctadecanoyl, n-C18:0) [cytosol] → ADP [cytosol] + H+ [cytosol] + Phosphatidylethanolamine (dioctadecanoyl, n-C18:0) [periplasm] + Phosphate [cytosol]
   Genes: k141_13_2 or k141_494_1

115. Phosphatidylethanolamine transport via ABC system (n-C18:1, periplasm) (PE181abcpp)
   ATP [cytosol] + H2O [cytosol] + Phosphatidylethanolamine (dioctadec-11-enoyl, n-C18:1) [cytosol] → ADP [cytosol] + H+ [cytosol] + Phosphatidylethanolamine (dioctadec-11-enoyl, n-C18:1) [periplasm] + Phosphate [cytosol]
   Genes: k141_13_2 or k141_494_1

116. Phosphatidylglycerol transport via ABC system (n-C12:0, periplasm) (PG120abcpp)
   ATP [cytosol] + H2O [cytosol] + Phosphatidylglycerol (didodecanoyl, n-C12:0) [cytosol] → ADP [cytosol] + H+ [cytosol] + Phosphatidylglycerol (didodecanoyl, n-C12:0) [periplasm] + Phosphate [cytosol]
   Genes: k141_13_2 or k141_494_1

117. Phosphatidylglycerol transport via ABC system (n-C14:0, periplasm) (PG140abcpp)
   ATP [cytosol] + H2O [cytosol] + Phosphatidylglycerol (ditetradecanoyl, n-C14:0) [cytosol] → ADP [cytosol] + H+ [cytosol] + Phosphatidylglycerol (ditetradecanoyl, n-C14:0) [periplasm] + Phosphate [cytosol]
   Genes: k141_13_2 or k141_494_1

118. Phosphatidylglycerol transport via ABC system (n-C14:1, periplasm) (PG141abcpp)
   ATP [cytosol] + H2O [cytosol] + Phosphatidylglycerol (ditetradec-7-enoyl, n-C14:1) [cytosol] → ADP [cytosol] + H+ [cytosol] + Phosphatidylglycerol (ditetradec-7-enoyl, n-C14:1) [periplasm] + Phosphate [cytosol]
   Genes: k141_13_2 or k141_494_1

119. Phosphatidylglycerol transport via ABC system (n-C16:0, periplasm) (PG160abcpp)
   ATP [cytosol] + H2O [cytosol] + Phosphatidylglycerol (dihexadecanoyl, n-C16:0) [cytosol] → ADP [cytosol] + H+ [cytosol] + Phosphatidylglycerol (dihexadecanoyl, n-C16:0) [periplasm] + Phosphate [cytosol]
   Genes: k141_13_2 or k141_494_1

120. Phosphatidylglycerol transport via ABC system (n-C16:1, periplasm) (PG161abcpp)
   ATP [cytosol] + H2O [cytosol] + Phosphatidylglycerol (dihexadec-9-enoyl, n-C16:1) [cytosol] → ADP [cytosol] + H+ [cytosol] + Phosphatidylglycerol (dihexadec-9-enoyl, n-C16:1) [periplasm] + Phosphate [cytosol]
   Genes: k141_13_2 or k141_494_1

121. Phosphatidylglycerol transport via ABC system (n-C18:0, periplasm) (PG180abcpp)
   ATP [cytosol] + H2O [cytosol] + Phosphatidylglycerol (dioctadecanoyl, n-C18:0) [cytosol] → ADP [cytosol] + H+ [cytosol] + Phosphatidylglycerol (dioctadecanoyl, n-C18:0) [periplasm] + Phosphate [cytosol]
   Genes: k141_13_2 or k141_494_1

122. Phosphatidylglycerol transport via ABC system (n-C18:1, periplasm) (PG181abcpp)
   ATP [cytosol] + H2O [cytosol] + Phosphatidylglycerol (dioctadec-11-enoyl, n-C18:1) [cytosol] → ADP [cytosol] + H+ [cytosol] + Phosphatidylglycerol (dioctadec-11-enoyl, n-C18:1) [periplasm] + Phosphate [cytosol]
   Genes: k141_13_2 or k141_494_1

123. Phosphatidylglycerophosphate transport via ABC system (n-C12:0, periplasm) (PGP120abcpp)
   ATP [cytosol] + H2O [cytosol] + Phosphatidylglycerophosphate (didodecanoyl, n-C12:0) [cytosol] → ADP [cytosol] + H+ [cytosol] + Phosphatidylglycerophosphate (didodecanoyl, n-C12:0) [periplasm] + Phosphate [cytosol]
   Genes: k141_13_2 or k141_494_1

124. Phosphatidylglycerophosphate transport via ABC system (n-C14:0, periplasm) (PGP140abcpp)
   ATP [cytosol] + H2O [cytosol] + Phosphatidylglycerophosphate (ditetradecanoyl, n-C14:0) [cytosol] → ADP [cytosol] + H+ [cytosol] + Phosphatidylglycerophosphate (ditetradecanoyl, n-C14:0) [periplasm] + Phosphate [cytosol]
   Genes: k141_13_2 or k141_494_1

125. Phosphatidylglycerophosphate transport via ABC system (n-C14:1, periplasm) (PGP141abcpp)
   ATP [cytosol] + H2O [cytosol] + Phosphatidylglycerophosphate (ditetradec-7-enoyl, n-C14:1) [cytosol] → ADP [cytosol] + H+ [cytosol] + Phosphatidylglycerophosphate (ditetradec-7-enoyl, n-C14:1) [periplasm] + Phosphate [cytosol]
   Genes: k141_13_2 or k141_494_1

126. Phosphatidylglycerophosphate transport via ABC system (n-C16:0, periplasm) (PGP160abcpp)
   ATP [cytosol] + H2O [cytosol] + Phosphatidylglycerophosphate (dihexadecanoyl, n-C16:0) [cytosol] → ADP [cytosol] + H+ [cytosol] + Phosphatidylglycerophosphate (dihexadecanoyl, n-C16:0) [periplasm] + Phosphate [cytosol]
   Genes: k141_13_2 or k141_494_1

127. Phosphatidylglycerophosphate transport via ABC system (n-C16:1, periplasm) (PGP161abcpp)
   ATP [cytosol] + H2O [cytosol] + Phosphatidylglycerophosphate (dihexadec-9-enoyl, n-C16:1) [cytosol] → ADP [cytosol] + H+ [cytosol] + Phosphatidylglycerophosphate (dihexadec-9-enoyl, n-C16:1) [periplasm] + Phosphate [cytosol]
   Genes: k141_13_2 or k141_494_1

128. Phosphatidylglycerophosphate transport via ABC system (n-C18:0, periplasm) (PGP180abcpp)
   ATP [cytosol] + H2O [cytosol] + Phosphatidylglycerophosphate (dioctadecanoyl, n-C18:0) [cytosol] → ADP [cytosol] + H+ [cytosol] + Phosphatidylglycerophosphate (dioctadecanoyl, n-C18:0) [periplasm] + Phosphate [cytosol]
   Genes: k141_13_2 or k141_494_1

129. Phosphatidylglycerophosphate transport via ABC system (n-C18:1, periplasm) (PGP181abcpp)
   ATP [cytosol] + H2O [cytosol] + Phosphatidylglycerophosphate (dioctadec-11-enoyl, n-C18:1) [cytosol] → ADP [cytosol] + H+ [cytosol] + Phosphatidylglycerophosphate (dioctadec-11-enoyl, n-C18:1) [periplasm] + Phosphate [cytosol]
   Genes: k141_13_2 or k141_494_1

130. Protoheme transport via ABC system (periplasm) (PHEMEabcpp), EC 3.6.3.41
   ATP [cytosol] + H2O [cytosol] + Protoheme [cytosol] → ADP [cytosol] + H+ [cytosol] + Protoheme [periplasm] + Phosphate [cytosol]
   Genes: k141_1055_1

131. Phosphate transport in via three Na+ symporter (periplasm) (PIt7ipp)
   3 Sodium [periplasm] + Phosphate [periplasm] → 3 Sodium [cytosol] + Phosphate [cytosol]

132. L-proline transport via ABC system (periplasm) (PROabcpp)
   ATP [cytosol] + H2O [cytosol] + L-Proline [periplasm] → ADP [cytosol] + H+ [cytosol] + Phosphate [cytosol] + L-Proline [cytosol]
   Genes: k141_1036_2 or k141_425_2 or k141_831_2 or (k141_578_173 and k141_831_2) or (k141_831_2 and k141_832_2) or (k141_1077_2 and k141_1188_117 and k141_1188_119) or (k141_600_1 and k141_600_2 and k141_600_3)

133. L-proline reversible transport via proton symport (periplasm) (PROt2rpp)
   H+ [periplasm] + L-Proline [periplasm] → H+ [cytosol] + L-Proline [cytosol]
   Genes: k141_369_14

134. Putrescine transport via ABC system (periplasm) (PTRCabcpp), EC 3.6.3.31
   ATP [cytosol] + H2O [cytosol] + Putrescine [periplasm] → ADP [cytosol] + H+ [cytosol] + Phosphate [cytosol] + Putrescine [cytosol]
   Genes: k141_1117_24 or k141_1188_86 or k141_1247_18 or k141_1248_27 or k141_1271_5 or k141_664_16 or k141_732_1 or k141_911_1

135. Putrescine transport in via proton symport (PTRCt2pp)
   H+ [periplasm] + Putrescine [periplasm] → H+ [cytosol] + Putrescine [cytosol]
   Genes: k141_260_94

136. P methyltoluene passive diffusion (P_XYLtpp)
   P-methyltoluene [periplasm] → P-methyltoluene [cytosol]

137. Quinate transport (periplasm) (QUIN2tpp)
   Quinate [periplasm] ⇌ Quinate [cytosol]

138. Quinateproton symport transport (QUINtpp)
   H+ [periplasm] + Quinate [periplasm] → H+ [cytosol] + Quinate [cytosol]
   Genes: k141_706_63

139. R 3 Hydroxy acid transport diffusion C140   periplasm (RHA140tpp)
   3 Hydroxytetradecanoic acid [periplasm] ⇌ 3 Hydroxytetradecanoic acid [cytosol]

140. R 3 Hydroxy acid transport diffusion C60   periplasm (RHA60tpp)
   3 hydroxyhexanoic acid [periplasm] ⇌ 3 hydroxyhexanoic acid [cytosol]

141. R 3 Hydroxy acid transport diffusion C80   periplasm (RHA80tpp)
   3 hydroxyoctanoic acid [periplasm] ⇌ 3 hydroxyoctanoic acid [cytosol]

142. D-ribose transport via ABC system (periplasm) (RIBabcpp), EC 3.6.3.17
   ATP [cytosol] + H2O [cytosol] + D-Ribose [periplasm] → ADP [cytosol] + H+ [cytosol] + Phosphate [cytosol] + D-Ribose [cytosol]
   Genes: k141_1055_1 or k141_1188_105 or k141_1188_75 or k141_7_2 or k141_972_3

143. Salmochelin S4 transport via ABC system periplasm (SALCHS4abcpp)
   ATP [cytosol] + H2O [cytosol] + Salmochelin-S4 [cytosol] → ADP [cytosol] + H+ [cytosol] + Phosphate [cytosol] + Salmochelin-S4 [periplasm]
   Genes: k141_13_2 or k141_634_61

144. Shikimate transport in via proton symport (periplasm) (SKMt2pp)
   H+ [periplasm] + Shikimate [periplasm] → H+ [cytosol] + Shikimate [cytosol]
   Genes: k141_706_63

145. Sulfite transport via ABC system (periplasm) (SO3abcpp)
   ATP [cytosol] + H2O [cytosol] + Sulfite [periplasm] → ADP [cytosol] + H+ [cytosol] + Phosphate [cytosol] + Sulfite [cytosol]
   Genes: k141_520_2 or (k141_1248_35 and k141_572_2)

146. Spermidine transport via ABC system (periplasm) (SPMDabcpp), EC 3.6.3.31
   ATP [cytosol] + H2O [cytosol] + Spermidine [periplasm] → ADP [cytosol] + H+ [cytosol] + Phosphate [cytosol] + Spermidine [cytosol]
   Genes: k141_1117_24 or k141_1248_27 or k141_1271_5 or k141_664_16 or k141_732_1

147. Sucrose transport via PEP:Pyr  (periplasm) (SUCptspp)
   Phosphoenolpyruvate [cytosol] + Sucrose [periplasm] → Pyruvate [cytosol] + Sucrose 6-phosphate [cytosol]
   Genes: k141_634_85

148. L-threonine transport via ABC system (periplasm) (THRabcpp)
   ATP [cytosol] + H2O [cytosol] + L-Threonine [periplasm] → ADP [cytosol] + H+ [cytosol] + Phosphate [cytosol] + L-Threonine [cytosol]
   Genes: k141_600_2 or (k141_600_1 and k141_600_2)

149. Trinitrotoluene transport via diffusion  periplasm to cytosol  irreversible (TNTtpp)
   2 4 6 Trinitrotoluene [periplasm] → 2 4 6 Trinitrotoluene [cytosol]

150. Toluene transport via diffusion (TOLtpp)
   Toluene [periplasm] → Toluene [cytosol]

151. Trehalose transport via PEP:Pyr PTS (periplasm) (TREptspp), EC 2.7.1.69
   Phosphoenolpyruvate [cytosol] + Trehalose [periplasm] → Pyruvate [cytosol] + Alpha,alpha'-Trehalose 6-phosphate [cytosol]
   Genes: k141_634_85 or (k141_558_21 and k141_634_85)

152. Tetracycline transport (TTRCYCt2pp)
   H+ [periplasm] + Tetracycline [periplasm] → H+ [cytosol] + Tetracycline [cytosol]

153. Uracil transport in via proton symport (periplasm) (URAt2pp)
   H+ [periplasm] + Uracil [periplasm] → H+ [cytosol] + Uracil [cytosol]
   Genes: k141_211_1 or k141_329_19 or k141_768_76

154. Urea transport via facilitate diffusion (periplasm) (UREAtpp)
   Urea [periplasm] ⇌ Urea [cytosol]
   Genes: k141_578_88

155. L-valine transport via ABC system (periplasm) (VALabcpp)
   ATP [cytosol] + H2O [cytosol] + L-Valine [periplasm] → ADP [cytosol] + H+ [cytosol] + Phosphate [cytosol] + L-Valine [cytosol]
   Genes: k141_600_2 or (k141_600_1 and k141_600_2) or (k141_1077_2 and k141_1188_117 and k141_1188_119)

156. L-valine reversible transport via proton symport (periplasm) (VALt2rpp)
   H+ [periplasm] + L-Valine [periplasm] → H+ [cytosol] + L-Valine [cytosol]
   Genes: k141_1248_9

157. Xanthine transport in via proton symport (periplasm) (XANt2pp)
   H+ [periplasm] + Xanthine [periplasm] → H+ [cytosol] + Xanthine [cytosol]
   Genes: k141_211_1 or k141_329_19 or k141_768_76

158. D-xylose transport via ABC system (periplasm) (XYLabcpp)
   ATP [cytosol] + H2O [cytosol] + D-Xylose [periplasm] → ADP [cytosol] + H+ [cytosol] + Phosphate [cytosol] + D-Xylose [cytosol]
   Genes: k141_972_3

159. D-xylose transport in via proton symport (periplasm) (XYLt2pp)
   H+ [periplasm] + D-Xylose [periplasm] → H+ [cytosol] + D-Xylose [cytosol]
   Genes: k141_458_1

160. Autoinducer-2 ABC transporter (AI2abcpp)
   ATP [cytosol] + H2O [cytosol] + (2R,4S)-2-methyl-2,3,3,4-tetrahydroxytetrahydrofuran [periplasm] → ADP [cytosol] + H+ [cytosol] + (2R,4S)-2-methyl-2,3,3,4-tetrahydroxytetrahydrofuran [cytosol] + Phosphate [cytosol]
   Genes: k141_7_2

161. Quorum signal AI-2 exporter (AI2tpp)
   (2R,4S)-2-methyl-2,3,3,4-tetrahydroxytetrahydrofuran [cytosol] → (2R,4S)-2-methyl-2,3,3,4-tetrahydroxytetrahydrofuran [periplasm]
   Genes: k141_735_2

162. L-arabinose transport via ABC system (periplasm) (ARBabcpp), EC 3.6.3.17
   L-Arabinose [periplasm] + ATP [cytosol] + H2O [cytosol] → ADP [cytosol] + L-Arabinose [cytosol] + H+ [cytosol] + Phosphate [cytosol]
   Genes: k141_7_2

163. L-arabinose transport via proton antiport (periplasm) (ARBt3ipp)
   L-Arabinose [cytosol] + H+ [periplasm] → L-Arabinose [periplasm] + H+ [cytosol]

164. Arsenate reversible transport via symport (periplasm) (ASO4rt2rpp)
   Arsenate [periplasm] + H+ [periplasm] → Arsenate [cytosol] + H+ [cytosol]
   Genes: k141_1188_10

165. Arsenate transporter via sodium antiport (periplasm) (ASO4t4pp)
   Arsenate [cytosol] + Sodium [periplasm] → Arsenate [periplasm] + Sodium [cytosol]

166. Cadmium (Cd+2) transport out via proton antiport (periplasm) (CD2t4pp)
   Cadmium [cytosol] + H+ [periplasm] + Potassium [periplasm] → Cadmium [periplasm] + H+ [cytosol] + Potassium [cytosol]
   Genes: k141_1188_244

167. Ammonium transport out via K+ antiport (periplasm) (NH4t4pp)
   Potassium [cytosol] + Ammonium [periplasm] → Potassium [periplasm] + Ammonium [cytosol]
   Genes: k141_634_51

168. Cobalt transport out via proton antiporter (periplasm) (COBALTt4pp)
   Co2+ [cytosol] + H+ [periplasm] + Potassium [periplasm] → Co2+ [periplasm] + H+ [cytosol] + Potassium [cytosol]
   Genes: k141_1188_244

169. Nickel transport out via antiport (periplasm) (NI2t4pp)
   H+ [periplasm] + Potassium [periplasm] + Nickel [cytosol] → H+ [cytosol] + Potassium [cytosol] + Nickel [periplasm]
   Genes: k141_1188_244

170. Zinc transport out via antiport (periplasm) (ZN2t4pp)
   H+ [periplasm] + Potassium [periplasm] + Zinc [cytosol] → H+ [cytosol] + Potassium [cytosol] + Zinc [periplasm]
   Genes: k141_1188_244

171. D-carnitine transport via ABC system (periplasm) (CRNDabcpp)
   ATP [cytosol] + D-Carnitine [periplasm] + H2O [cytosol] → ADP [cytosol] + D-Carnitine [cytosol] + H+ [cytosol] + Phosphate [cytosol]
   Genes: k141_831_2 or (k141_578_173 and k141_831_2) or (k141_831_2 and k141_832_2)

172. L-carnitine/D-carnitine antiporter (periplasm) (CRNt8pp)
   D-Carnitine [cytosol] + L-Carnitine [periplasm] → D-Carnitine [periplasm] + L-Carnitine [cytosol]

173. Chromate transport via ABC system (periplasm) (CRO4abcpp)
   ATP [cytosol] + Chromate [periplasm] + H2O [cytosol] → ADP [cytosol] + Chromate [cytosol] + H+ [cytosol] + Phosphate [cytosol]
   Genes: k141_520_2 or (k141_1248_35 and k141_572_2)

174. Chromate transport out via proton antiport (cytoplasm to periplasm) (CRO4t3pp)
   Chromate [cytosol] + H+ [periplasm] → Chromate [periplasm] + H+ [cytosol]

175. L-cysteine export via ABC system (cytoplasm to periplasm) (CYSabc2pp), EC 3.6.3.21
   ATP [cytosol] + L-Cysteine [cytosol] + H2O [cytosol] → ADP [cytosol] + L-Cysteine [periplasm] + H+ [cytosol] + Phosphate [cytosol]
   Genes: k141_1247_51 or k141_13_3 or (k141_1247_51 and k141_222_1) or (k141_1247_51 and k141_494_1) or (k141_222_1 and k141_800_2)

176. L-cysteine uptake via ABC system (periplasm) (CYSabcpp), EC 3.6.3.21
   ATP [cytosol] + L-Cysteine [periplasm] + H2O [cytosol] → ADP [cytosol] + L-Cysteine [cytosol] + H+ [cytosol] + Phosphate [cytosol]
   Genes: (k141_1077_1 and k141_1077_3) or (k141_1077_1 and k141_1188_5)

177. D-arabinose transport via ABC system (periplasm) (DARBabcpp)
   D Arabinose [periplasm] + ATP [cytosol] + H2O [cytosol] → ADP [cytosol] + D Arabinose [cytosol] + H+ [cytosol] + Phosphate [cytosol]
   Genes: k141_7_2

178. D-arabinose transport via proton antiport (periplasm) (DARBt3ipp)
   D Arabinose [cytosol] + H+ [periplasm] → D Arabinose [periplasm] + H+ [cytosol]

179. Glycine betaine transport via ABC system (periplasm) (GLYBabcpp)
   ATP [cytosol] + Glycine betaine [periplasm] + H2O [cytosol] → ADP [cytosol] + Glycine betaine [cytosol] + H+ [cytosol] + Phosphate [cytosol]
   Genes: k141_1247_18 or k141_17_8 or k141_425_2 or k141_442_2 or (k141_831_2 and k141_832_2)

180. Glycine betaine transport via proton antiport (periplasm) (GLYBt3pp)
   Glycine betaine [cytosol] + H+ [periplasm] → Glycine betaine [periplasm] + H+ [cytosol]

181. Glycine transport in via proton symport (periplasm) (GLYt2pp)
   Glycine [periplasm] + H+ [periplasm] → Glycine [cytosol] + H+ [cytosol]
   Genes: k141_1009_2

182. Glycine transport via facillitated diffusion (GLYtpp)
   Glycine [cytosol] ⇌ Glycine [periplasm]
   Genes: k141_578_88

183. Glutathione export via ABC system (cytoplasm to periplasm) (GTHRDabc2pp)
   ATP [cytosol] + Reduced glutathione [cytosol] + H2O [cytosol] → ADP [cytosol] + Reduced glutathione [periplasm] + H+ [cytosol] + Phosphate [cytosol]
   Genes: k141_1247_51 or k141_13_2 or k141_13_3 or (k141_1247_51 and k141_222_1) or (k141_1247_51 and k141_494_1) or (k141_222_1 and k141_800_2)

184. Reduced glutathione via ABC system (periplasm) (GTHRDabcpp)
   ATP [cytosol] + Reduced glutathione [periplasm] + H2O [cytosol] → ADP [cytosol] + Reduced glutathione [cytosol] + H+ [cytosol] + Phosphate [cytosol]
   Genes: (k141_1188_174 and k141_779_1 and k141_779_2) or (k141_1188_174 and k141_584_1 and k141_779_1 and k141_779_2)

185. Lactose transport via proton aniport (periplasm) (LCTSt3ipp)
   H+ [periplasm] + Lactose [cytosol] → H+ [cytosol] + Lactose [periplasm]

186. Lactose transport via proton symport (periplasm) (LCTStpp)
   H+ [periplasm] + Lactose [periplasm] → H+ [cytosol] + Lactose [cytosol]
   Genes: k141_112_1

187. L-phenylalanine reversible transport via proton symport (periplasm) (PHEt2rpp)
   H+ [periplasm] + L-Phenylalanine [periplasm] → H+ [cytosol] + L-Phenylalanine [cytosol]
   Genes: k141_369_14 or k141_664_66

188. L-phenylalanine transport out (periplasm) (PHEtipp)
   L-Phenylalanine [cytosol] → L-Phenylalanine [periplasm]
   Genes: k141_664_66

189. L-tryptophan reversible transport via proton symport (periplasm) (TRPt2rpp)
   H+ [periplasm] + L-Tryptophan [periplasm] → H+ [cytosol] + L-Tryptophan [cytosol]
   Genes: k141_369_14 or k141_664_66

190. L-tryptophan transport out (periplasm) (TRPtipp)
   L-Tryptophan [cytosol] → L-Tryptophan [periplasm]
   Genes: k141_664_66

191. L-tyrosine reversible transport via proton symport (periplasm) (TYRt2rpp)
   H+ [periplasm] + L-Tyrosine [periplasm] → H+ [cytosol] + L-Tyrosine [cytosol]
   Genes: k141_369_14 or k141_664_66

192. L-tyrosine transport out (periplasm) (TYRtipp)
   L-Tyrosine [cytosol] → L-Tyrosine [periplasm]
   Genes: k141_664_66